# Cardiolipin Biosynthesis CL(16:1(9Z)/18:2(9Z,12Z)/18:2(9Z,12Z)/18:2(9Z,12Z)) (SMP0027752, PW028629)

Organism: Homo sapiens
Category: Metabolite Pathway / Metabolic

## Description
Cardiolipin (CL) is an important component of the inner mitochondrial membrane where it constitutes about 20% of the total lipid composition. It is essential for the optimal function of numerous enzymes that are involved in mitochondrial energy metabolism. (Wikipedia) Cardiolipin biosynthesis occurs mainly in the mitochondria, but there also exists an alternative synthesis route for CDP-diacylglycerol that takes place in the endoplasmic reticulum. This second route may supplement this pathway. All membrane-localized enzymes are coloured dark green in the image. First, dihydroxyacetone phosphate (or glycerone phosphate) from glycolysis is used by the cytosolic enzyme glycerol-3-phosphate dehydrogenase [NAD(+)] to synthesize sn-glycerol 3-phosphate. Second, the mitochondrial outer membrane enzyme glycerol-3-phosphate acyltransferase esterifies an acyl-group to the sn-1 position of sn-glycerol 3-phosphate to form 1-acyl-sn-glycerol 3-phosphate (lysophosphatidic acid or LPA). Third, the enzyme 1-acyl-sn-glycerol-3-phosphate acyltransferase converts LPA into phosphatidic acid (PA or 1,2-diacyl-sn-glycerol 3-phosphate) by esterifying an acyl-group to the sn-2 position of the glycerol backbone. PA is then transferred to the inner mitochondrial membrane to continue cardiolipin synthesis. Fourth, magnesium-dependent phosphatidate cytidylyltransferase catalyzes the conversion of PA into CDP-diacylglycerol. Fifth, CDP-diacylglycerol--glycerol-3-phosphate 3-phosphatidyltransferase synthesizes phosphatidylglycerophosphate (PGP). Sixth, phosphatidylglycerophosphatase and protein-tyrosine phosphatase dephosphorylates PGP to form phosphatidylglycerol (PG). Last, cardiolipin synthase catalyzes the synthesis of cardiolipin by transferring a phosphatidyl group from a second CDP-diacylglycerol to PG. It requires a divalent metal cation cofactor.

## Proteins
Phosphatidate cytidylyltransferase 2 (CDS2, O95674); Cardiolipin synthase (CRLS1, Q9UJA2); CDP-diacylglycerol--glycerol-3-phosphate 3-phosphatidyltransferase, mitochondrial (PGS1, Q32NB8); Glycerol-3-phosphate acyltransferase 1, mitochondrial (GPAM, Q9HCL2); Glycerol-3-phosphate dehydrogenase [NAD(+)], cytoplasmic (GPD1, P21695); Phosphatidylglycerophosphatase and protein-tyrosine phosphatase 1 (PTPMT1, Q8WUK0); 1-acyl-sn-glycerol-3-phosphate acyltransferase epsilon (AGPAT5, Q9NUQ2)

## Metabolites
CDP-DG(16:1(9Z)/18:2(9Z,12Z)); CDP-DG(18:2(9Z,12Z)/18:2(9Z,12Z)); CL(16:1(9Z)/18:2(9Z,12Z)/18:2(9Z,12Z)/18:2(9Z,12Z)); Coenzyme A; Cytidine monophosphate; Cytidine triphosphate; Dihydroxyacetone phosphate; Glycerol 3-phosphate; Hydrogen Ion; LPA(16:1(9Z)/0:0); Linoleoyl-CoA; NAD; NADH; PA(16:1(9Z)/18:2(9Z,12Z)); PG(16:1(9Z)/18:2(9Z,12Z)); PGP(16:1(9Z)/18:2(9Z,12Z)); Palmitoleyl-CoA; Phosphate; Pyrophosphate; Water

## Reactions
1. NADH + Dihydroxyacetone phosphate + Hydrogen Ion => NAD + Glycerol 3-phosphate; catalysed by Glycerol-3-phosphate dehydrogenase [NAD(+)], cytoplasmic (GPD1)
2. Palmitoleyl-CoA + Glycerol 3-phosphate => Coenzyme A + LPA(16:1(9Z)/0:0); catalysed by Glycerol-3-phosphate acyltransferase 1, mitochondrial (GPAM)
3. Linoleoyl-CoA + LPA(16:1(9Z)/0:0) => Coenzyme A + PA(16:1(9Z)/18:2(9Z,12Z)); catalysed by 1-acyl-sn-glycerol-3-phosphate acyltransferase epsilon (AGPAT5)
4. PA(16:1(9Z)/18:2(9Z,12Z)) + Cytidine triphosphate => Pyrophosphate + CDP-DG(16:1(9Z)/18:2(9Z,12Z)); catalysed by Phosphatidate cytidylyltransferase 2 (CDS2); EC 2.7.7.41
5. CDP-DG(16:1(9Z)/18:2(9Z,12Z)) + Glycerol 3-phosphate => Cytidine monophosphate + PGP(16:1(9Z)/18:2(9Z,12Z)); catalysed by CDP-diacylglycerol--glycerol-3-phosphate 3-phosphatidyltransferase, mitochondrial (PGS1); EC 2.7.8.5
6. Water + PGP(16:1(9Z)/18:2(9Z,12Z)) => PG(16:1(9Z)/18:2(9Z,12Z)) + Phosphate; catalysed by Phosphatidylglycerophosphatase and protein-tyrosine phosphatase 1 (PTPMT1)
7. CDP-DG(18:2(9Z,12Z)/18:2(9Z,12Z)) + PG(16:1(9Z)/18:2(9Z,12Z)) => Cytidine monophosphate + CL(16:1(9Z)/18:2(9Z,12Z)/18:2(9Z,12Z)/18:2(9Z,12Z)); catalysed by Cardiolipin synthase (CRLS1)

## Linked pathways
Glycolysis via Dihydroxyacetone phosphate

## References
PMID 16678169, PMID 21173190, PMID 22409430, PMID 18238778, PMID 16460752, PMID 24549054, PMID 7772607, PMID 14702039, PMID 17974005